One subsystem of Path2Models BMID000000140830, a genome-scale metabolic model of Ferroglobus placidus (strain DSM 10642 / AEDII12DO): 5 reactions and 5 genes.
The model assigns no subsystems; reactions are grouped by the KEGG pathway of their KEGG reaction, so a group may be only a fragment of its pathway. Arrows are two-way because the pipeline did not curate directions.

1. alpha-D-Glucose 1-phosphate 1,6-phosphomutase, EC 5.4.2.10, 5.4.2.2, 5.4.2.5, 5.4.2.6, 5.4.2.8
   alpha-D-glucose 6-phosphate(2-) <-> alpha-D-glucose 1-phosphate(2-)  (intracellular)
   Genes: glmM

2. UTP:alpha-D-glucose-1-phosphate uridylyltransferase, EC 2.7.7.9
   H(+) + diphosphate(3-) + UDP-D-glucose(2-) <-> H(+) + UTP (3-) + alpha-D-glucose 1-phosphate(2-)  (intracellular)
   Genes: galU or MetaCyc_GHX0_2439_MONOMER

3. ATP:alpha-D-glucose 6-phosphotransferase, EC 2.7.1.1, 2.7.1.2
   H(+) + alpha-D-glucose 6-phosphate(2-) + ADP <-> ATP + alpha-D-glucose  (intracellular)
   Genes: FERP_RS12390

4. alpha-D-Glucose 6-phosphate phosphohydrolase, EC 3.1.3.9
   H2O + alpha-D-glucose 6-phosphate(2-) <-> phosphate + alpha-D-glucose  (intracellular)
   Genes: FERP_RS12390

5. UDP-glucose 4-epimerase, EC 5.1.3.2
   UDP-D-glucose(2-) <-> UDP-alpha-D-galactose  (intracellular)
   Genes: FERP_RS01780

Subsystem: Galactose metabolism